1008457.3 (emmamglass/ProbioticsAndWomensHealth): Fatty acid elongation
Organism: Myroides injenensis M09-0166
18 reactions and 6 genes.
The model file names no subsystems; reactions are grouped by the subsystem or pathway that their identifiers have in BiGG, VMH, KEGG or MetaCyc, so a group may be only a fragment of its pathway.
Gene identifiers with a prefix, such as myz:BK054_12500, appear to be sequence matches in KEGG and can belong to other species.

1. 3-Hydroxyacyl-Coa Dehydrogenase (C16:0) (rxn34739_c), EC 1.1.1.211, 1.1.1.35
   3-Oxopalmitoyl-CoA + NADH + H+ <=> (S)-3-Hydroxyhexadecanoyl-CoA + NAD  (cytosol)
   Genes: myz:BK054_12500 or ngv:CDO52_07320 or cbw:RR42_s3042

2. Enoyl-Coa Hydratase (C16:0) (rxn34733_c), EC 4.2.1.17, 4.2.1.74
   (S)-3-Hydroxyhexadecanoyl-CoA <=> (2E)-Hexadecenoyl-CoA + H2O  (cytosol)
   Genes: ngv:CDO52_07320 or spor:SporoP33_05790

3. 3-Hydroxyacyl-Coa Dehydrogenase (C10:0) (rxn34736_c), EC 1.1.1.211, 1.1.1.35
   3-Oxodecanoyl-CoA + NADH + H+ <=> (S)-Hydroxydecanoyl-CoA + NAD  (cytosol)
   Genes: myz:BK054_12500 or cbw:RR42_s3042

4. Enoyl-Coa Hydratase (C10:0) (rxn34730_c), EC 4.2.1.17, 4.2.1.74
   (S)-Hydroxydecanoyl-CoA <=> (2E)-Decenoyl-CoA + H2O  (cytosol)
   Genes: ngv:CDO52_07320 or spor:SporoP33_05790

5. 3-Hydroxyacyl-Coa Dehydrogenase (C12:0) (rxn34737_c), EC 1.1.1.211, 1.1.1.35
   3-Oxododecanoyl-CoA + NADH + H+ <=> (S)-3-Hydroxydodecanoyl-CoA + NAD  (cytosol)
   Genes: myz:BK054_12500 or ngv:CDO52_07320 or cbw:RR42_s3042

6. Enoyl-Coa Hydratase (C12:0) (rxn34731_c), EC 4.2.1.17, 4.2.1.74
   (S)-3-Hydroxydodecanoyl-CoA <=> (2E)-Dodecenoyl-CoA + H2O  (cytosol)
   Genes: ngv:CDO52_07320 or spor:SporoP33_05790

7. 3-Hydroxyacyl-Coa Dehydrogenase (C14:0) (rxn34738_c), EC 1.1.1.211, 1.1.1.35
   3-Oxotetradecanoyl-CoA + NADH + H+ <=> (S)-3-Hydroxytetradecanoyl-CoA + NAD  (cytosol)
   Genes: myz:BK054_12500 or ngv:CDO52_07320 or cbw:RR42_s3042

8. Enoyl-Coa Hydratase (C14:0) (rxn34732_c), EC 4.2.1.17, 4.2.1.74
   (S)-3-Hydroxytetradecanoyl-CoA <=> (2E)-Tetradecenoyl-CoA + H2O  (cytosol)
   Genes: ngv:CDO52_07320 or spor:SporoP33_05790

9. 3-ketoacyl-CoA thiolase (rxn19982_c), EC 2.3.1.16
   CoA + 3-Oxododecanoyl-CoA <=> Acetyl-CoA + Decanoyl-CoA  (cytosol)
   Genes: mpw:MPR_1455

10. Acetyl-Coa C-Acyltransferase, Putative / 3-Ketoacyl-Coa Thiolase, Putative (rxn19980_c), EC 2.3.1.16, 2.3.1.9
   Acetyl-CoA + Butyryl-CoA <=> CoA + 3-Oxohexanoyl-CoA  (cytosol)
   Genes: mpw:MPR_1455 or myr:MYRA21_0277

11. 3-Hydroxyacyl-Coa Dehydrogenase (C6:0) (rxn34734_c), EC 1.1.1.211, 1.1.1.35
   3-Oxohexanoyl-CoA + NADH + H+ <=> (S)-Hydroxyhexanoyl-CoA + NAD  (cytosol)
   Genes: myz:BK054_12500 or ngv:CDO52_07320 or cbw:RR42_s3042

12. Enoyl-Coa Hydratase (C6:0) (rxn34728_c), EC 4.2.1.-, 4.2.1.17, 4.2.1.74
   (S)-Hydroxyhexanoyl-CoA <=> H2O + (2E)-Hexenoyl-CoA  (cytosol)
   Genes: ngv:CDO52_07320 or spor:SporoP33_05790

13. 3-ketoacyl-CoA thiolase (rxn19979_c), EC 2.3.1.155, 2.3.1.16
   CoA + 3-Oxopalmitoyl-CoA <=> Acetyl-CoA + Myristoyl-CoA  (cytosol)
   Genes: mpw:MPR_1455

14. Acetyl-Coa C-Acyltransferase, Putative / 3-Ketoacyl-Coa Thiolase, Putative (rxn19989_c), EC 2.3.1.16
   Acetyl-CoA + Hexanoyl-CoA <=> CoA + 3-Oxooctanoyl-CoA  (cytosol)
   Genes: mpw:MPR_1455

15. 3-Hydroxyacyl-Coa Dehydrogenase (C8:0) (rxn34735_c), EC 1.1.1.211, 1.1.1.35
   3-Oxooctanoyl-CoA + NADH + H+ <=> (S)-Hydroxyoctanoyl-CoA + NAD  (cytosol)
   Genes: myz:BK054_12500 or ngv:CDO52_07320 or cbw:RR42_s3042

16. Enoyl-Coa Hydratase (C8:0) (rxn34729_c), EC 4.2.1.17, 4.2.1.74
   (S)-Hydroxyoctanoyl-CoA <=> (2E)-Octenoyl-CoA + H2O  (cytosol)
   Genes: ngv:CDO52_07320 or spor:SporoP33_05790

17. 3-ketoacyl-CoA thiolase (rxn19986_c), EC 2.3.1.16
   CoA + 3-Oxotetradecanoyl-CoA <=> Acetyl-CoA + Lauroyl-CoA  (cytosol)
   Genes: mpw:MPR_1455

18. 3-ketoacyl-CoA thiolase (rxn19988_c), EC 2.3.1.16
   CoA + 3-Oxodecanoyl-CoA <=> Acetyl-CoA + Octanoyl-CoA  (cytosol)
   Genes: mpw:MPR_1455